KBase model GCF_000231405.2: Alanine, aspartate and glutamate metabolism
Organism: Desulfitobacterium metallireducens DSM 15288
11 reactions and 19 genes.
The model file names no subsystems; reactions are grouped by the subsystem or pathway that their identifiers have in BiGG, VMH, KEGG or MetaCyc, so a group may be only a fragment of its pathway.

1. L-Alanine:NAD+ oxidoreductase (deaminating), EC 1.4.1.1
   NADH + NH3 + Pyruvate + H+ -> H2O + NAD + L-Alanine  (cytosol)

2. L-Aspartic acid:oxygen oxidoreductase (deaminating), EC 1.4.3.16, 1.4.3.2
   H2O + O2 + L-Aspartate -> NH3 + H2O2 + Oxaloacetate  (cytosol)
   Genes: DESME_RS02585

3. L-Aspartate:2-oxoglutarate aminotransferase, EC 2.6.1.1
   2-Oxoglutarate + L-Aspartate <-> L-Glutamate + Oxaloacetate  (cytosol)
   Genes: DESME_RS01780 and DESME_RS04810 and DESME_RS05745 and DESME_RS05070 and DESME_RS07680

4. L-glutamine:D-fructose-6-phosphate isomerase (deaminating), EC 2.6.1.16
   L-Glutamine + D-fructose-6-phosphate <-> L-Glutamate + D-Glucosamine phosphate  (cytosol)
   Genes: DESME_RS02340

5. L-Glutamate:ammonia ligase (ADP-forming), EC 6.3.1.2
   ATP + NH3 + L-Glutamate -> ADP + Phosphate + L-Glutamine + H+  (cytosol)
   Genes: DESME_RS03850 or (DESME_RS03945 and DESME_RS06205)

6. L-aspartate:L-glutamine amido-ligase (AMP-forming), EC 6.3.5.4
   H2O + ATP + L-Aspartate + L-Glutamine -> PPi + AMP + L-Glutamate + 2 H+ + L-Asparagine  (cytosol)
   Genes: DESME_RS08295

7. L-Glutamate:NADP+ oxidoreductase (deaminating), EC 1.4.1.3, 1.4.1.4
   H2O + NADP + L-Glutamate <-> NADPH + NH3 + 2-Oxoglutarate + H+  (cytosol)
   Genes: DESME_RS15025

8. L-Glutamate:NADP+ oxidoreductase (transaminating), EC 1.4.1.13
   NADP + 2 L-Glutamate <-> NADPH + 2-Oxoglutarate + L-Glutamine + H+  (cytosol)
   Genes: DESME_RS03935 and DESME_RS14230 and DESME_RS09945 and DESME_RS03940

9. L-Asparagine amidohydrolase, EC 3.5.1.1, 3.5.1.38
   H2O + L-Asparagine -> NH3 + L-Aspartate  (cytosol)
   Genes: DESME_RS08925

10. L-Citrulline:L-aspartate ligase (AMP-forming), EC 6.3.4.5
   ATP + L-Aspartate + Citrulline <-> PPi + AMP + 2 H+ + L-Argininosuccinate  (cytosol)
   Genes: DESME_RS01740

11. 2-(Nomega-L-arginino)succinate arginine-lyase (fumarate-forming), EC 4.3.2.1
   L-Argininosuccinate <-> L-Arginine + Fumarate  (cytosol)
   Genes: DESME_RS01745

Genes: DESME_RS02585, DESME_RS08295, DESME_RS01745, DESME_RS02340, DESME_RS03850, DESME_RS03945, DESME_RS06205, DESME_RS15025, DESME_RS01780, DESME_RS04810, DESME_RS05745, DESME_RS05070, DESME_RS07680, DESME_RS01740, DESME_RS03935, DESME_RS14230, DESME_RS09945, DESME_RS03940, DESME_RS08925